Cardiolipin Biosynthesis CL(18:2(9Z,12Z)/20:4(5Z,8Z,11Z,14Z)/20:5(5Z,8Z,11Z,14Z,17Z)/22:6(4Z,7Z,10Z,13Z,16Z,19Z)) (SMP0218267)

Organism: Homo sapiens
Category: Metabolic

Description
Cardiolipin (CL) is an important component of the inner mitochondrial membrane where it constitutes about 20% of the total lipid composition. It is essential for the optimal function of numerous enzymes that are involved in mitochondrial energy metabolism (Wikipedia). Cardiolipin biosynthesis occurs mainly in the mitochondria, but there also exists an alternative synthesis route for CDP-diacylglycerol that takes place in the endoplasmic reticulum. This second route may supplement this pathway. All membrane-localized enzymes are coloured dark green in the image. First, dihydroxyacetone phosphate (or glycerone phosphate) from glycolysis is used by the cytosolic enzyme glycerol-3-phosphate dehydrogenase [NAD(+)] to synthesize sn-glycerol 3-phosphate. Second, the mitochondrial outer membrane enzyme glycerol-3-phosphate acyltransferase esterifies an acyl-group to the sn-1 position of sn-glycerol 3-phosphate to form 1-acyl-sn-glycerol 3-phosphate (lysophosphatidic acid or LPA). Third, the enzyme 1-acyl-sn-glycerol-3-phosphate acyltransferase converts LPA into phosphatidic acid (PA or 1,2-diacyl-sn-glycerol 3-phosphate) by esterifying an acyl-group to the sn-2 position of the glycerol backbone. PA is then transferred to the inner mitochondrial membrane to continue cardiolipin synthesis. Fourth, magnesium-dependent phosphatidate cytidylyltransferase catalyzes the conversion of PA into CDP-diacylglycerol. Fifth, CDP-diacylglycerol--glycerol-3-phosphate 3-phosphatidyltransferase synthesizes phosphatidylglycerophosphate (PGP). Sixth, phosphatidylglycerophosphatase and protein-tyrosine phosphatase dephosphorylates PGP to form phosphatidylglycerol (PG). Last, cardiolipin synthase catalyzes the synthesis of cardiolipin by transferring a phosphatidyl group from a second CDP-diacylglycerol to PG. It requires a divalent metal cation cofactor.

References
PMID 16678169, PMID 21173190, PMID 22409430, PMID 18238778, PMID 24549054, PMID 7772607, PMID 14702039, PMID 17974005